Fatty acid synthesis in an organism or community that the file does not name
Subsystem of C2R02 (sirno/niche_expansion_data), a genome-scale metabolic model of an organism or community that the file does not name. It holds 15 reactions and 4 genes.
The model file names no subsystems; reactions are grouped by the subsystem or pathway that their identifiers have in BiGG, VMH, KEGG or MetaCyc, so a group may be only a fragment of its pathway.

reaction | equation | compartment | EC | gene rule | PMID
Fatty acid biosynthesis (n-C10:0) | Acetoacetyl-ACP + 11 H+ + 3 Malonyl-[acyl-carrier protein] + 8 NADPH -> 3 Acyl carrier protein + 3 CO2 + Decanoyl-ACP (n-C10:0ACP) + 4 H2O + 8 NADP+ | cytosol | - | SEED_fig_6666666_304726_peg_344 | -
Fatty acid biosynthesis (n-C12:0) | Decanoyl-ACP (n-C10:0ACP) + 3 H+ + Malonyl-[acyl-carrier protein] + 2 NADPH -> Acyl carrier protein + CO2 + Dodecanoyl-ACP (n-C12:0ACP) + H2O + 2 NADP+ | cytosol | - | SEED_fig_6666666_304726_peg_344 | -
Fatty acid biosynthesis (n-C14:0) | Dodecanoyl-ACP (n-C12:0ACP) + 3 H+ + Malonyl-[acyl-carrier protein] + 2 NADPH -> Acyl carrier protein + CO2 + H2O + Myristoyl-ACP (n-C14:0ACP) + 2 NADP+ | cytosol | - | SEED_fig_6666666_304726_peg_344 | -
Fatty acid biosynthesis (n-C16:0) | 3 H+ + Malonyl-[acyl-carrier protein] + Myristoyl-ACP (n-C14:0ACP) + 2 NADPH -> Acyl carrier protein + CO2 + H2O + 2 NADP+ + Palmitoyl-ACP (n-C16:0ACP) | cytosol | - | SEED_fig_6666666_304726_peg_344 | -
Fatty acid biosynthesis (n-C18:0) | 3 H+ + Malonyl-[acyl-carrier protein] + 2 NADPH + Palmitoyl-ACP (n-C16:0ACP) -> Acyl carrier protein + CO2 + H2O + 2 NADP+ + Octadecanoyl-ACP (n-C18:0ACP) | cytosol | - | SEED_fig_6666666_304726_peg_344 | -
Fatty acid biosynthesis (n-C20:0) | 3 H+ + Malonyl-[acyl-carrier protein] + 2 NADPH + Octadecanoyl-ACP (n-C18:0ACP) -> Acyl carrier protein + CO2 + H2O + 2 NADP+ + Eicosanoyl-ACP (n-C20:0) | cytosol | - | SEED_fig_6666666_304726_peg_344 | -
Fatty acid biosynthesis (n-C18:1) | 2 H+ + Malonyl-[acyl-carrier protein] + NADPH + Palmitoyl-ACP (n-C16:0ACP) -> Acyl carrier protein + CO2 + H2O + NADP+ + Cis-octadec-11-enoyl-[acyl-carrier protein] (n-C18:1) | cytosol | - | SEED_fig_6666666_304726_peg_344 | -
KAS HP2 | 2 H+ + Malonyl-[acyl-carrier protein] + NADPH + Palmitoyl-ACP (n-C16:0ACP) -> (R)-3-Hydroxyoctadecanoyl-[acyl-carrier protein] + Acyl carrier protein + CO2 + NADP+ | cytosol | - | SEED_fig_6666666_304726_peg_344 or (SEED_fig_6666666_304726_peg_3057 and SEED_fig_6666666_304726_peg_4850) | -
Fatty acid biosynthesis (n-C16:1) | 2 H+ + Malonyl-[acyl-carrier protein] + Myristoyl-ACP (n-C14:0ACP) + NADPH -> Acyl carrier protein + CO2 + H2O + Cis-hexadec-9-enoyl-[acyl-carrier protein] (n-C16:1) + NADP+ | cytosol | - | SEED_fig_6666666_304726_peg_344 | -
KAS HP | 2 H+ + Malonyl-[acyl-carrier protein] + Myristoyl-ACP (n-C14:0ACP) + NADPH -> R-3-hydroxypalmitoyl-[acyl-carrier protein] + Acyl carrier protein + CO2 + NADP+ | cytosol | - | SEED_fig_6666666_304726_peg_344 | -
Fatty acid biosynthesis (n-C14:1) | Dodecanoyl-ACP (n-C12:0ACP) + 2 H+ + Malonyl-[acyl-carrier protein] + NADPH -> Acyl carrier protein + CO2 + H2O + NADP+ + Cis-tetradec-7-enoyl-[acyl-carrier protein] (n-C14:1) | cytosol | - | SEED_fig_6666666_304726_peg_344 | -
C180SN | Acetoacetyl-ACP + 23 H+ + 7 Malonyl-[acyl-carrier protein] + 16 NADPH -> 7 Acyl carrier protein + 7 CO2 + 8 H2O + 16 NADP+ + Octadecanoyl-ACP (n-C18:0ACP) | cytosol | - | SEED_fig_6666666_304726_peg_3057 and SEED_fig_6666666_304726_peg_4850 | -
B-ketoacyl synthetase (octadecanoate) | Acetyl-CoA + 23 H+ + 8 Malonyl-CoA + 16 NADPH -> 8 CO2 + 9 CoA + 7 H2O + 16 NADP+ + Octadecanoate (n-C18:0) | cytosol | 2.3.1.41 | SEED_fig_6666666_304726_peg_3057 or (SEED_fig_6666666_304726_peg_3057 and SEED_fig_6666666_304726_peg_4850) or (SEED_fig_6666666_304726_peg_3057 and SEED_fig_6666666_304726_peg_3886 and SEED_fig_6666666_304726_peg_4850) | -
B-ketoacyl synthetase (n-C18:1) | Acetyl-CoA + 22 H+ + 8 Malonyl-CoA + 15 NADPH -> 8 CO2 + 9 CoA + 7 H2O + 15 NADP+ + Octadecenoate (n-C18:1) | cytosol | - | SEED_fig_6666666_304726_peg_3057 or (SEED_fig_6666666_304726_peg_3057 and SEED_fig_6666666_304726_peg_4850) or (SEED_fig_6666666_304726_peg_3057 and SEED_fig_6666666_304726_peg_3886 and SEED_fig_6666666_304726_peg_4850) | -
B-ketoacyl synthetase (n-C16:1) | Acetyl-CoA + 19 H+ + 7 Malonyl-CoA + 13 NADPH -> 7 CO2 + 8 CoA + 6 H2O + Hexadecenoate (n-C16:1) + 13 NADP+ | cytosol | - | SEED_fig_6666666_304726_peg_3057 or (SEED_fig_6666666_304726_peg_3057 and SEED_fig_6666666_304726_peg_4850) or (SEED_fig_6666666_304726_peg_3057 and SEED_fig_6666666_304726_peg_3886 and SEED_fig_6666666_304726_peg_4850) | -

Genes: SEED_fig_6666666_304726_peg_344, SEED_fig_6666666_304726_peg_3057, SEED_fig_6666666_304726_peg_4850, SEED_fig_6666666_304726_peg_3886